717960.3 (emmamglass/PATHGENN), a genome-scale metabolic model of Faecalitalea cylindroides T2-87: subsystems with one or two reactions
The model file names no subsystems; reactions are grouped by the subsystem or pathway that their identifiers have in BiGG, VMH, KEGG or MetaCyc, so a group may be only a fragment of its pathway.
The model names genes by KEGG entries, such as euc:EC1_01210. These are probably homologs, not this organism's own genes.

Biotin metabolism
1. Biotin:CoA ligase (AMP-forming), EC 6.2.1.11, 6.3.4.10, 6.3.4.11
   BIOT + ATP -> Biotinyl-5-AMP + PPi  (cytosol)
   Genes: euc:EC1_01210 or wci:WS105_0555 or cthi:THC_0273
2. Biotinyl-5'-AMP:apo-[carboxylase] ligase (AMP-forming), EC 6.3.4.10, 6.3.4.11, 6.3.4.15
   Apo-[carboxylase] + Biotinyl-5-AMP <-> AMP + Holo-[carboxylase] + 2 H+  (cytosol)
   Genes: euc:EC1_01210 or wci:WS105_0555 or cthi:THC_0273

Benzoate degradation
1. 4-Carboxymuconolactone carboxy-lyase, EC 4.1.1.44
   4-Carboxymuconolactone + H+ -> 3-oxoadipate-enol-lactone + CO2  (cytosol)
   Genes: euc:EC1_07830 or byl:A4V09_10745 or euc:EC1_05380 or cct:CC1_09870 or coo:CCU_03840 or aui:APT62_03570 or vbc:C5Q97_18630 or arf:AR1Y2_2158
2. 4-Carboxymethylbut-3-en-4-olide enol-lactonohydrolase, EC 3.1.1.24
   3-oxoadipate-enol-lactone + H2O <-> 3-Oxoadipate + H+  (cytosol)
   Genes: play:DNR44_016215

Aminoacyl-tRNA biosynthesis
1. Glu-Trna(Gln):L-Glutamine Amido-Ligase(Adp-Forming), EC 6.3.5.7
   Glu-tRNA(Gln) + H2O + ATP + L-Glutamine <-> Gln-tRNA(Gln) + ADP + Phosphate + L-Glutamate + H+  (cytosol)
   Genes: euc:EC1_03280 or euc:EC1_03290 or euc:EC1_03260 or fro:AALO17_18270 or ert:EUR_22340
2. Asp-tRNA(Asn):L-glutamine amido-ligase (ADP-forming), EC 6.3.5.6
   Asn-tRNA(Asn) + ADP + Phosphate + L-Glutamate + 2 H+ <-> Asp-tRNA(Asn) + H2O + ATP + L-Glutamine  (cytosol)
   Genes: euc:EC1_03280 or euc:EC1_03290 or euc:EC1_03260 or fro:AALO17_18270 or ert:EUR_22340

molybdenum cofactor biosynthesis
1. Adenylyl-Molybdopterin:Molybdate Molybdate Transferase (Amp-Forming), EC 2.10.1.1
   Molybdate + 5'-O-{[({[(5aR,8R,9aR)-2-amino-4-oxo-6-sulfanyl-7-sulfido-3,5,5a,8,9a,10-hexahydro-4H-pyrano[3,2-g]pteridin-8-yl]methoxy}phosphinato)oxy]phosphinato}adenosine + H+ <-> Mo-molybdopterin + H2O + AMP  (cytosol)
   Genes: aai:AARI_04680 or iva:Isova_2221

Butirosin and neomycin biosynthesis
1. FMNH2:NAD+ oxidoreductase, EC 1.5.1.-, 1.5.1.29, 1.5.1.39
   FMNH2 + NAD <-> NADH + FMN + H+  (cytosol)
   Genes: paeq:R50912_28210 or psil:PMA3_18105 or lga:LGAS_1750
2. FMN reductase, EC 1.5.1.-, 1.5.1.29, 1.5.1.38
   NADPH + FMN + H+ <-> NADP + FMNH2  (cytosol)
   Genes: paeq:R50912_28210 or bsm:BSM4216_0897

Carbon fixation in photosynthetic organisms
1. Transketolase, Putative, EC 2.2.1.1
   D-fructose-6-phosphate + Glyceraldehyde3-phosphate <-> D-Xylulose5-phosphate + D-Erythrose4-phosphate  (cytosol)
   Genes: euc:EC1_08690 or apv:Apar_0129 or euc:EC1_08680
2. Sedoheptulose 1,7-Bisphosphate D-Glyceraldehyde-3-Phosphate-Lyase, EC 4.1.2.-, 4.1.2.13
   Glycerone-phosphate + D-Erythrose4-phosphate <-> Sedoheptulose 1,7-bisphosphate  (cytosol)
   Genes: aarg:Aargi30884_23850

Inositol phosphate metabolism
1. scyllo-inositol:NADP+ oxidoreductase, EC 1.1.1.-, 1.1.1.371
   scyllo-Inositol + NADP <-> 2-Inosose + NADPH + H+  (cytosol)
   Genes: mlt:VC82_2632

Folate biosynthesis
1. 7,8-dihydrofolate synthetase, EC 6.3.2.12, 6.3.2.17
   Dihydropteroate + ATP + L-Glutamate -> Dihydrofolate + ADP + Phosphate + H+  (cytosol)
   Genes: erm:EYR00_09860 or euc:EC1_07410
2. 2-Amino-4-Hydroxy-6-(Erythro-1,2,3-Trihydroxypropyl) Dihydropteridine Triphosphate Phosphohydrolase (Alkaline Optimum), EC 3.1.3.1
   7,8-Dihydroneopterin 3'-triphosphate + 3 H2O -> Dihydroneopterin + 3 Phosphate + 2 H+  (cytosol)
   Genes: pmo:Pmob_1448

Aminobenzoate degradation
1. (S)-2-Hydroxy-2-Phenylacetate:Acceptor 2-Oxidoreductase, EC 1.1.99.31
   (S)-Mandelate + FMN <-> Benzoylformate + FMNH2  (cytosol)
   Genes: bhm:D558_0941
2. Acylamide aminohydrolase, EC 3.5.1.4
   Benzamide + H2O -> Benzoate + NH3  (cytosol)
   Genes: lagg:B0E33_10030 or vei:Veis_0353

unsaturated, even numbered fatty acid beta-oxidation
1. Atech2, EC 4.2.1.119, 4.2.1.17, 4.2.1.55
   3-Hydroxybutanoyl-CoA <-> H2O + Crotonyl-CoA  (cytosol)
   Genes: dex:HWD60_13890

Biosynthesis of ansamycins
1. 1-deoxy-1-imino-D-erythrose 4-phosphate synthase, EC 2.2.1.1
   Aminofructose 6-phosphate + ribose-5-phosphate <-> Iminoerythrose 4-phosphate + Sedoheptulose7-phosphate  (cytosol)
   Genes: euc:EC1_08690 or apv:Apar_0129 or euc:EC1_08680

superpathway of seleno-compound metabolism
1. O3-Acetyl-L-serine acetate-lyase (adding hydrogen sulfide), EC 2.5.1.47
   O-Acetyl-L-serine + Selenide <-> Selenocysteine + Acetate  (cytosol)
   Genes: euc:EC1_16920

Taurine and hypotaurine metabolism
1. Acetyl-Coa:Phosphate Acetyltransferase, EC 2.3.1.8
   Phosphate + Acetyl-CoA <-> Acetylphosphate + CoA  (cytosol)
   Genes: euc:EC1_02650
2. Acetate Kinase (Ec:2.7.2.1), EC 2.7.2.15
   ATP + Acetate <-> ADP + Acetylphosphate  (cytosol)
   Genes: euc:EC1_14560

Phenylpropanoid biosynthesis
1. S-Adenosyl-L-Methionine:Caffeoyl-Coa 3-O-Methyltransferase, EC 2.1.1.104
   5-Hydroxyferuloyl-CoA + S-Adenosyl-L-methionine <-> Sinapoyl-CoA + S-Adenosyl-homocysteine + H+  (cytosol)
   Genes: bce:BC4378

Caprolactam degradation
1. N-cyclohexylformamide hydro-lyase, EC 4.2.1.103
   N-Cyclohexylformamide + H+ <-> Cyclohexyl isocyanide + H2O  (cytosol)
   Genes: pchi:PC41400_23765
2. epsilon-Caprolactone lactonohydrolase, EC 3.1.1.-, 3.1.1.17
   2-Oxepanone + H2O -> 6-Hydroxyhexanoate + H+  (cytosol)
   Genes: lmoi:VV02_16325

Phosphonate and phosphinate metabolism
1. acetyl-CoA:demethylphosphinothricin N-acetyltransferase, EC 2.3.1.-, 2.3.1.183
   Demethylphosphinothricin + Acetyl-CoA <-> N-Adpt + CoA + H+  (cytosol)
   Genes: ag:CAA35093

Naphthalene degradation
1. Alcohol:Nad+ Oxidoreductase, EC 1.1.1.1
   (2-Naphthyl)methanol + NAD <-> 2-Naphthaldehyde + NADH + H+  (cytosol)
   Genes: eel:EUBELI_01490 or euc:EC1_04010
2. 1-Hydroxymethylnaphthalene:Nad+ Oxidoreductase, EC 1.1.1.1
   1-Naphthalenemethanol + NAD <-> 1-Naphthaldehyde + NADH + H+  (cytosol)
   Genes: eel:EUBELI_01490 or euc:EC1_04010

Retinol metabolism
1. Retinol Dehydrogenase, EC 1.1.1.1, 1.1.1.105
   Retinol + NAD <-> Retinal + NADH + H+  (cytosol)
   Genes: eel:EUBELI_01490

Limonene and pinene degradation
1. 4-isopropenyl-7-methyloxepan-2-one lactonohydrolase, EC 3.1.1.83
   (4S,7R)-4-Isopropenyl-7-methyl-2-oxo-oxepanone + H2O -> (3S)-6-Hydroxy-3-isopropenyl-heptanoate + H+  (cytosol)
   Genes: lmoi:VV02_16325
2. Aldehyde:NAD+ oxidoreductase, EC 1.2.1.3
   Perillaldehyde + H2O + NAD <-> Perillic acid + NADH + 2 H+  (cytosol)
   Genes: euc:EC1_04020

Styrene degradation
1. rxn03798, EC 2.8.3.1
   Acetate + Lactoyl-CoA <-> Acetyl-CoA + L-Lactate  (cytosol)
   Genes: euc:EC1_11870
2. Acrylamidase, EC 3.5.1.4
   Acrylamide + H2O -> Acrylate + NH3  (cytosol)
   Genes: lagg:B0E33_10030 or vei:Veis_0353

Sphingolipid metabolism
1. Sulfatide sulfohydrolase, EC 3.1.6.1, 3.1.6.8
   Sulfatide + H2O <-> Cerebroside + Sulfate + H+  (cytosol)
   Genes: vir:X953_15095

Steroid hormone biosynthesis
1. Estrone 3-sulfate sulfohydrolase, EC 3.1.6.1, 3.1.6.2
   Estrone 3-sulfate + H2O -> Estrone + Sulfate + H+  (cytosol)
   Genes: vir:X953_15095

glycerol degradation V
1. Phosphoenolpyruvate:glycerone phosphotransferase, EC 2.7.1.121
   Phosphoenolpyruvate + Glycerone -> Pyruvate + Glycerone-phosphate  (cytosol)
   Genes: cqf:GBG65_15510

Ether lipid metabolism
1. R07385, EC 3.1.4.4
   Plasmenylethanolamine + H2O <-> 2-Acyl-1-(1-alkenyl)-sn-glycero-3-phosphate + H+ + Aminoethanol  (cytosol)
   Genes: hte:Hydth_1805

enterobacterial common antigen biosynthesis
1. Udp-N-Acetyl-D-Glucosamine:Undecaprenyl-Phosphate N-Acetyl-D-Glucosamine Phosphotransferase, EC 2.7.8.33
   UDP-N-acetylglucosamine + Undecaprenylphosphate <-> Undecaprenyl diphospho N-acetyl-glucosamine + UMP  (cytosol)
   Genes: fro:AALO17_27150

Fluorobenzoate degradation
1. 5-fluoromuconolactone lactonohydrolase, EC 3.1.1.45
   5-Fluoromuconolactone + H2O <-> F- + 2 H+ + Maleylacetate  (cytosol)
   Genes: dpg:DESPIGER_0862
2. 4-fluoromuconolactone lactonohydrolase, EC 3.1.1.45
   4-Fluoromuconolactone + H2O <-> 2 H+ + F- + Maleylacetate  (cytosol)
   Genes: dpg:DESPIGER_0862

Toluene degradation
1. Dienelactone Hydrolase, EC 3.1.1.45
   2-Chloro-5-methyl-cis-dienelactone + H2O <-> 2-Chloro-5-methylmaleylacetate + H+  (cytosol)
   Genes: dpg:DESPIGER_0862
2. Dienelactone Hydrolase, EC 3.1.1.45
   3-Chloro-2-methylmaleylacetate + H+ -> 3-Chloro-2-methyldienelactone + H2O  (cytosol)
   Genes: dpg:DESPIGER_0862

Ascorbate and aldarate metabolism
1. D-Glucuronolactone:NAD+ oxidoreductase, EC 1.2.1.3
   Glucurone + 2 H2O + NAD <-> D-Glucarate + NADH + 3 H+  (cytosol)
   Genes: euc:EC1_04020

D-Alanine metabolism
1. ALAR, EC 5.1.1.1
   L-Alanine <-> D-Alanine  (cytosol)
   Genes: meg:DKB62_11005

iron reduction and absorption
1. RXN-9458.ce
   2 Fe2+ [extracellular] <-> 2 Fe2+ [cytosol]

Lysine degradation
1. L-2-Aminoadipate-6-semialdehyde:NAD+ 6-oxidoreductase, EC 1.2.1.31
   2-Aminoadipate 6-semialdehyde + H2O + NAD <-> NADH + 2 H+ + L-2-Aminoadipate  (cytosol)

L-valine degradation I
1. 3-Methyl-2-Oxobutanoate:Nad+ Oxidoreductase (Coa-Mehtylpropanoylating), EC 1.2.1.25
   NAD + CoA + 3-Methyl-2-oxobutanoate <-> Isobutyryl-CoA + NADH + CO2  (cytosol)

nitrate reduction V (assimilatory)
1. Nitrite reductase (NAD(P)H), EC 1.7.1.4
   3 NADH-P-OR-NOP + 4 H+ + Nitrite <-> 3 NAD(P)+ + 2 H2O + NH3  (cytosol)

nitrate reduction I (denitrification)
1. Trans-Rxn0-239.Cp
   Nitrite [extracellular] + Nitrate [extracellular] <-> Nitrate [cytosol] + Nitrite [cytosol]

nitrite-dependent anaerobic methane oxidation
1. R09996
   2 NO <-> O2 + N2  (cytosol)

L-methionine biosynthesis IV (archaea)
1. rxn41427_c, EC 2.8.1.m
   2 Reduced-ferredoxins + 3 H+ + H2S + L-Aspartate4-semialdehyde <-> 2 Oxidized-ferredoxins + H2O + Homocysteine  (cytosol)

nitrogen fixation II (flavodoxin)
1. Reduced Flavodoxin:Dinitrogen Oxidoreductase (Atp-Hydrolysing), EC 1.19.6.1
   H2O + ATP + 7 H+ + N2 + 6 Reduced-flavodoxins <-> ADP + Phosphate + 2 NH3 + 6 Oxidized-flavodoxins  (cytosol)